Sulfur metabolism - Brachyspira hyodysenteriae JR80
KEGG pathway bhyj00920
Organism: Brachyspira hyodysenteriae JR80 (Prokaryotes > Bacteria > Spirochaetota > Brachyspira)
The steps and any description are KEGG's general ones. This genome's genes are matched to them by orthology.
Only part of this genome's gene assignments is listed here.
Class: Metabolism > Energy metabolism

Reactions
* L-Serine => O-Acetyl-L-serine. L-Serine + Acetyl-CoA <=> O-Acetyl-L-serine + CoA (R00586, EC 2.3.1.30). Catalysed by serine O-acetyltransferase: epsC (JR80WH_000301).
* L-Homoserine => O-Succinyl-L-homoserine. Succinyl-CoA + L-Homoserine <=> CoA + O-Succinyl-L-homoserine (R01777, EC 2.3.1.46). Catalysed by homoserine O-acetyltransferase/O-succinyltransferase: JR80WH_001272.

Modules complete in this genome
* Cysteine biosynthesis, serine => cysteine (M00021)
